Pathway: Selenocompound metabolism - Mycobacterium avium subsp. paratuberculosis MAP4
KEGG pathway mao00450
Organism: Mycobacterium avium subsp. paratuberculosis MAP4 (Prokaryotes > Bacteria > Actinomycetota > Mycobacterium)
The steps and any description are KEGG's general ones. This genome's genes are matched to them by orthology.
Only part of this genome's gene assignments is listed here.
Class: Metabolism > Metabolism of other amino acids

## Reactions
  L-Selenocysteine => L-Alanine + Hydrogen selenide. L-Selenocysteine + Reduced acceptor <=> Hydrogen selenide + L-Alanine + Acceptor (R03599, EC 4.4.1.16). Catalysed by cysteine desulfurase / selenocysteine lyase: MAP4_1702, MAP4_2663.
  Hydrogen selenide => Selenophosphoric acid. ATP + Hydrogen selenide + H2O <=> AMP + Selenophosphoric acid + Orthophosphate (R03595, EC 2.7.9.3). Catalysed by selenide, water dikinase: MAP4_3504.
  L-Seryl-tRNA(Sec) + Selenophosphoric acid => L-Selenocysteinyl-tRNA(Sec). L-Seryl-tRNA(Sec) + Selenophosphoric acid <=> L-Selenocysteinyl-tRNA(Sec) + Orthophosphate (R08219, EC 2.9.1.1). Catalysed by L-seryl-tRNA(Ser) seleniumtransferase: MAP4_3505.
  Selenate => Adenylyl selenate. ATP + Selenate <=> Diphosphate + Adenylyl selenate (R04929, EC 2.7.7.4). Catalysed by bifunctional enzyme CysN/CysC: MAP4_1338; sulfate adenylyltransferase subunit 2: MAP4_1337; sulfate adenylyltransferase: MAP4_1221.
  Se-Methyl-L-selenocysteine => Methaneselenol. Se-Methyl-L-selenocysteine + H2O <=> Pyruvate + Ammonia + Methaneselenol (R09366, EC 4.4.1.1). Catalysed by cystathionine gamma-lyase: MAP4_0747.
  L-Selenocysteine => L-Selenocystathionine. O-Phosphorylhomoserine + L-Selenocysteine <=> L-Selenocystathionine + Orthophosphate (R04944, EC 2.5.1.48). Catalysed by cystathionine gamma-synthase: MAP4_2831.
  L-Selenocystathionine => Selenohomocysteine. L-Selenocystathionine + H2O <=> Selenohomocysteine + Ammonia + Pyruvate (R04941, EC 4.4.1.13). Catalysed by cysteine-S-conjugate beta-lyase: MAP4_1769.
  Selenohomocysteine => L-Selenomethionine. Selenohomocysteine + 5-Methyltetrahydropteroyltri-L-glutamate <=> L-Selenomethionine + Tetrahydropteroyltri-L-glutamate (R09365, EC 2.1.1.13, 2.1.1.14). Catalysed by 5-methyltetrahydrofolate--homocysteine methyltransferase: MAP4_1969; 5-methyltetrahydropteroyltriglutamate--homocysteine methyltransferase: MAP4_1156.
  L-Selenomethionine => Methaneselenol. L-Selenomethionine + H2O <=> Methaneselenol + Ammonia + 2-Oxobutanoate (R04770, EC 4.4.1.1). Catalysed by cystathionine gamma-lyase: MAP4_0747.
  L-Selenomethionine => Selenomethionyl-tRNA(Met). ATP + L-Selenomethionine + tRNA(Met) <=> AMP + Diphosphate + Selenomethionyl-tRNA(Met) (R04773, EC 6.1.1.10). Catalysed by methionyl-tRNA synthetase: MAP4_2887.
  L-Selenocysteine => L-Selenocystathionine. O-Succinyl-L-homoserine + L-Selenocysteine <=> L-Selenocystathionine + Succinate (R04946, EC 2.5.1.48). Catalysed by cystathionine gamma-synthase: MAP4_2831.
  Selenite => Hydrogen selenide. Hydrogen selenide + 3 NADP+ + 3 H2O <=> Selenite + 3 NADPH + 5 H+ (R03596, EC 1.8.1.9). Catalysed by thioredoxin reductase (NADPH): MAP4_2657, MAP4_4465.
  Methylselenic acid => Methaneselenol. 2 NADPH + 2 H+ + Methylselenic acid <=> 2 NADP+ + 2 H2O + Methaneselenol (R09372, EC 1.8.1.9). Catalysed by thioredoxin reductase (NADPH): MAP4_2657, MAP4_4465.
